Reactions with no subsystem in Yarrowia lipolytica (part 2 of 4)
Subsystem of iYali_411 (rhto-GEM), a genome-scale metabolic model of Yarrowia lipolytica. It holds 656 reactions and 181 genes.

- (S)-lactate [cytoplasm] <=> (S)-lactate [mitochondrion]. L-lactate transport, encoded by YALI0C15488g or YALI0C21406g or YALI0D20108g or YALI0D24607g or YALI0E32901g. PMID 17761666.
- H+ [extracellular] + L-leucine [extracellular] <=> H+ [cytoplasm] + L-leucine [cytoplasm]. L-leucine transport, encoded by YALI0B16522g or YALI0B19492g or YALI0B19800g or YALI0C09889g or YALI0C17237g or YALI0E10219g or YALI0F19866g. Reaction included due to orthology and bidirectional BLAST with S. cerevisiae gene, added by getModelFromHomology
- H+ [vacuole] + L-leucine [cytoplasm] => H+ [cytoplasm] + L-leucine [vacuole]. L-leucine transport, vacuoluar, encoded by YALI0F30063g. PMID 11274162. Reaction included due to orthology and bidirectional BLAST with S. cerevisiae gene, added by getModelFromHomology
- H+ [extracellular] + L-lysine [extracellular] <=> H+ [cytoplasm] + L-lysine [cytoplasm]. L-lysine transport, encoded by YALI0B09537g or YALI0B16522g or YALI0B19338g or YALI0B19492g or YALI0B19800g or YALI0C09889g or YALI0C17237g or YALI0E10219g or YALI0F19866g. Reaction included due to orthology with S. cerevisiae gene, added by getModelFromHomology
- L-lysine [cytoplasm] => L-lysine [mitochondrion]. lysine transport, no gene assigned. Modeling reaction required for intercellular transport, gene unknown
- H+ [extracellular] + L-methionine [extracellular] <=> H+ [cytoplasm] + L-methionine [cytoplasm]. L-methionine transport, encoded by YALI0B16522g or YALI0B19492g or YALI0B19800g or YALI0C09889g or YALI0C17237g or YALI0E10219g or YALI0F19866g or YALI0F25795g. Reaction included due to orthology and bidirectional BLAST with S. cerevisiae gene, added by getModelFromHomology
- H+ [extracellular] + L-phenylalanine [extracellular] <=> H+ [cytoplasm] + L-phenylalanine [cytoplasm]. L-phenylalanine transport, encoded by YALI0B16522g or YALI0B19492g or YALI0B19800g or YALI0C09889g or YALI0C17237g or YALI0E10219g or YALI0F19866g. Reaction included due to orthology and bidirectional BLAST with S. cerevisiae gene, added by getModelFromHomology
- L-phenylalanine [cytoplasm] => L-phenylalanine [mitochondrion]. phenylalanine transport, no gene assigned. Modeling reaction required for intercellular transport, gene unknown
- H+ [extracellular] + L-proline [extracellular] <=> H+ [cytoplasm] + L-proline [cytoplasm]. L-proline transport, encoded by YALI0B09537g or YALI0B16522g or YALI0B19492g or YALI0B19800g or YALI0C09889g or YALI0C17237g or YALI0D15422g or YALI0E10219g or YALI0F19866g. Reaction included due to orthology and bidirectional BLAST with S. cerevisiae gene, added by getModelFromHomology
- L-proline [cytoplasm] <=> L-proline [mitochondrion]. L-proline transport, no gene assigned. Modeling reaction required for intercellular transport, gene unknown
- H+ [extracellular] + L-serine [extracellular] <=> H+ [cytoplasm] + L-serine [cytoplasm]. L-serine transport, encoded by YALI0B16522g or YALI0B19492g or YALI0B19800g or YALI0C00451g or YALI0C09889g or YALI0C17237g or YALI0D15422g or YALI0E10219g or YALI0E20713g or YALI0F19866g. Reaction included due to orthology with S. cerevisiae gene, added by getModelFromHomology
- L-serine [cytoplasm] <=> L-serine [endoplasmic reticulum]. L-serine transport, no gene assigned. Modeling reaction required for intercellular transport, gene unknown
- L-serine [cytoplasm] <=> L-serine [mitochondrion]. serine transport, no gene assigned. Modeling reaction required for intercellular transport, gene unknown
- L-serine [cytoplasm] <=> L-serine [endoplasmic reticulum membrane]. L-serine transport, cytoplasm-ER membrane, no gene assigned. Modeling reaction required for intercellular transport, gene unknown
- H+ [extracellular] + L-threonine [extracellular] <=> H+ [cytoplasm] + L-threonine [cytoplasm]. L-threonine transport, encoded by YALI0B16522g or YALI0B19492g or YALI0B19800g or YALI0C09889g or YALI0C17237g or YALI0E10219g or YALI0F19866g. PMID 9489675. Reaction included due to orthology and bidirectional BLAST with S. cerevisiae gene, added by getModelFromHomology
- L-threonine [cytoplasm] => L-threonine [mitochondrion]. threonine transport, no gene assigned. Modeling reaction required for intercellular transport, gene unknown
- H+ [extracellular] + L-tryptophan [extracellular] <=> H+ [cytoplasm] + L-tryptophan [cytoplasm]. L-tryptophan transport, encoded by YALI0B16522g or YALI0B19492g or YALI0B19800g or YALI0C09889g or YALI0C17237g or YALI0E10219g or YALI0F19866g. PMID 9573211. Reaction included due to orthology and bidirectional BLAST with S. cerevisiae gene, added by getModelFromHomology
- L-tryptophan [cytoplasm] => L-tryptophan [mitochondrion]. tryptophan transport, no gene assigned. Modeling reaction required for intercellular transport, gene unknown
- H+ [extracellular] + L-tyrosine [extracellular] <=> H+ [cytoplasm] + L-tyrosine [cytoplasm]. L-tyrosine transport, encoded by YALI0B16522g or YALI0B19492g or YALI0B19800g or YALI0C09889g or YALI0C17237g or YALI0E10219g or YALI0F19866g. Reaction included due to orthology and bidirectional BLAST with S. cerevisiae gene, added by getModelFromHomology
- H+ [vacuole] + L-tyrosine [cytoplasm] => H+ [cytoplasm] + L-tyrosine [vacuole]. L-tyrosine transport, encoded by YALI0F30063g. PMID 15572352. Reaction included due to orthology and bidirectional BLAST with S. cerevisiae gene, added by getModelFromHomology
- L-tyrosine [cytoplasm] => L-tyrosine [mitochondrion]. tyrosine transport, no gene assigned. Modeling reaction required for intercellular transport, gene unknown
- L-tyrosine [cytoplasm] <=> L-tyrosine [peroxisome]. tyrosine transport, no gene assigned. Modeling reaction required for intercellular transport, gene unknown
- H+ [extracellular] + L-valine [extracellular] <=> H+ [cytoplasm] + L-valine [cytoplasm]. L-valine transport, encoded by YALI0B16522g or YALI0B19492g or YALI0B19800g or YALI0C09889g or YALI0C17237g or YALI0E10219g or YALI0F19866g. Reaction included due to orthology and bidirectional BLAST with S. cerevisiae gene, added by getModelFromHomology
- L-valine [cytoplasm] <=> L-valine [mitochondrion]. valine transport, no gene assigned. Modeling reaction required for intercellular transport, gene unknown
- lanosterol [extracellular] <=> lanosterol [cytoplasm]. lanosterol transport, encoded by YALI0E14729g or YALI0F17996g or YALI0D25828g or YALI0B02544g or YALI0C20265g or YALI0B12980g. PMID 12077145. Reaction curated in iYali4.0
- lanosterol [cytoplasm] <=> lanosterol [endoplasmic reticulum membrane]. lanosterol transport, cytoplasm-ER membrane, no gene assigned. Modeling reaction required for intercellular transport, gene unknown
- lanosterol [endoplasmic reticulum membrane] <=> lanosterol [lipid particle]. lanosterol transport, ER membrane-lipid particle, no gene assigned. Modeling reaction required for intercellular transport, gene unknown
- H+ [extracellular] + maltose [extracellular] => H+ [cytoplasm] + maltose [cytoplasm]. maltose transport, encoded by YALI0A14212g or YALI0B00396g. PMID 7483839. Reaction included due to orthology with S. cerevisiae gene, added by getModelFromHomology
- NAD [cytoplasm] => NAD [mitochondrion]. NAD transport, encoded by YALI0E16478g. PMID 16291748, 9169870. Reaction included due to orthology and bidirectional BLAST with S. cerevisiae gene, added by getModelFromHomology
- dAMP [mitochondrion] + NAD [cytoplasm] => dAMP [cytoplasm] + NAD [mitochondrion]. NAD transport, encoded by YALI0E16478g. PMID 16291748. Reaction included due to orthology and bidirectional BLAST with S. cerevisiae gene, added by getModelFromHomology
- ATP + dAMP <=> ADP + dADP in the cytoplasm. deoxyadenylate kinase, encoded by YALI0F09339g. Identified by MENECO to produce biomass components
- dADP [cytoplasm] <=> dADP [nucleus]. dADP transport, no gene assigned. Modeling reaction required for intercellular transport, gene unknown
- AMP [mitochondrion] + NAD [cytoplasm] => AMP [cytoplasm] + NAD [mitochondrion]. NAD transport, encoded by YALI0E16478g. PMID 16291748. Reaction included due to orthology and bidirectional BLAST with S. cerevisiae gene, added by getModelFromHomology
- dGMP [mitochondrion] + NAD [cytoplasm] => dGMP [cytoplasm] + NAD [mitochondrion]. NAD transport, encoded by YALI0E16478g. PMID 16291748. Reaction included due to orthology and bidirectional BLAST with S. cerevisiae gene, added by getModelFromHomology
- nicotinate [extracellular] <=> nicotinate [cytoplasm]. nicotinate transport, encoded by YALI0F21109g or YALI0E27247g or YALI0F19536g or YALI0C08569g or YALI0D10043g or YALI0F28193g or YALI0E20273g or YALI0D12100g or YALI0C02783g or YALI0E20471g or YALI0F05984g or YALI0F28369g. PMID 10869563. Reaction curated in iYali4.0
- H+ [cytoplasm] + ornithine [mitochondrion] => H+ [mitochondrion] + ornithine [cytoplasm]. ornithine transport, encoded by YALI0D06798g or YALI0A20988g. PMID 10428783. Identified by MENECO to produce biomass components
- H+ [extracellular] + ornithine [extracellular] <=> H+ [cytoplasm] + ornithine [cytoplasm]. orntithine transport, encoded by YALI0B16522g or YALI0B19338g or YALI0B19492g or YALI0B19800g or YALI0C00451g or YALI0C09889g or YALI0C17237g or YALI0E10219g or YALI0F19866g. Reaction included due to orthology with S. cerevisiae gene, added by getModelFromHomology
- H+ [cytoplasm] + oxaloacetate [cytoplasm] => H+ [mitochondrion] + oxaloacetate [mitochondrion]. oxaloacetate transport, encoded by YALI0E04048g. Reaction included due to orthology and bidirectional BLAST with S. cerevisiae gene, added by getModelFromHomology
- H+ [extracellular] + (R)-pantothenate [extracellular] <=> (R)-pantothenate [cytoplasm] + H+ [cytoplasm]. pantothenate transport, encoded by YALI0F06842g. Reaction included due to bidirectional BLAST with S. cerevisiae gene, added by getModelFromHomology
- pentaprenyl diphosphate [cytoplasm] <=> pentaprenyl diphosphate [mitochondrion]. pentaprenyl diphosphate transport, no gene assigned. PMID 11583838. Modeling reaction required for intercellular transport, gene unknown
- H+ [extracellular] + phosphate [extracellular] <=> H+ [cytoplasm] + phosphate [cytoplasm]. phosphate transport, encoded by YALI0A15125g or YALI0A21307g or YALI0E23859g or YALI0E31064g. Reaction included due to orthology and bidirectional BLAST with S. cerevisiae gene, added by getModelFromHomology
- H+ [cytoplasm] + phosphate [cytoplasm] => H+ [mitochondrion] + phosphate [mitochondrion]. phosphate transport, encoded by YALI0C05753g or YALI0F14223g. Reaction included due to orthology with S. cerevisiae gene, added by getModelFromHomology
- H+ [extracellular] + potassium [extracellular] <=> H+ [cytoplasm] + potassium [cytoplasm]. potassium transport, encoded by YALI0B17864g. PMID 3043197. Reaction included due to orthology and bidirectional BLAST with S. cerevisiae gene, added by getModelFromHomology
- H+ [cytoplasm] + putrescine [extracellular] <=> H+ [extracellular] + putrescine [cytoplasm]. putrescine transport, encoded by YALI0A15576g or YALI0F07062g. PMID 9920864. Reaction included due to orthology with S. cerevisiae gene, added by getModelFromHomology
- H+ [vacuole] + putrescine [cytoplasm] <=> H+ [cytoplasm] + putrescine [vacuole]. putrescine transport, encoded by YALI0A15576g or YALI0F07062g. PMID 11171066. Reaction included due to orthology with S. cerevisiae gene, added by getModelFromHomology
- H+ [extracellular] + pyridoxine [extracellular] <=> H+ [cytoplasm] + pyridoxine [cytoplasm]. pyridoxine symport, encoded by YALI0D07392g. PMID 12649274. Reaction included due to orthology with S. cerevisiae gene, added by getModelFromHomology
- H+ [extracellular] + S-adenosyl-L-methionine [extracellular] => H+ [cytoplasm] + S-adenosyl-L-methionine [cytoplasm]. S-adenosyl-L-methionine transport, encoded by YALI0B16522g or YALI0B19492g or YALI0B19800g or YALI0C09889g or YALI0C17237g or YALI0E10219g or YALI0F19866g. Reaction included due to bidirectional BLAST with S. cerevisiae gene, added by getModelFromHomology
- 2-(3-amino-3-carboxypropyl)-L-histidine + S-adenosyl-L-methionine => 2-[3-carboxy-3-(methylammonio)propyl]-L-histidine + H+ + S-adenosyl-L-homocysteine in the cytoplasm. diphthine synthase (EC 2.1.1.314), encoded by YALI0F17138g. PMID 1508200. KEGG R04481. Reaction included due to orthology and bidirectional BLAST with S. cerevisiae gene, added by getModelFromHomology
- nicotinamide + S-adenosyl-L-methionine => 1-methylnicotinamide + S-adenosyl-L-homocysteine in the cytoplasm. nicotinamide N-methyltransferase (EC 2.1.1.-), encoded by YALI0A09636g. PMID 12736687. KEGG R01269. Reaction included due to orthology and bidirectional BLAST with S. cerevisiae gene, added by getModelFromHomology
- S-adenosyl-L-methionine [cytoplasm] <=> S-adenosyl-L-methionine [mitochondrion]. S-adenosyl-L-methionine transport, encoded by YALI0C19195g. PMID 14609944. Reaction included due to orthology and bidirectional BLAST with S. cerevisiae gene, added by getModelFromHomology
- S-adenosyl-L-methionine [cytoplasm] <=> S-adenosyl-L-methionine [endoplasmic reticulum membrane]. S-adenosyl-L-methionine transport, cytoplasm-ER membrane, no gene assigned. Modeling reaction required for intercellular transport, gene unknown
- H+ [extracellular] + S-methyl-L-methionine [extracellular] => H+ [cytoplasm] + S-methyl-L-methionine [cytoplasm]. S-methylmethionine permease, encoded by YALI0B16522g or YALI0B19800g or YALI0C09889g. Reaction included due to bidirectional BLAST with S. cerevisiae gene, added by getModelFromHomology
- H+ [extracellular] + sodium [cytoplasm] <=> H+ [cytoplasm] + sodium [extracellular]. sodium proton antiporter, encoded by YALI0C00759g or YALI0E02156g. Reaction included due to orthology with S. cerevisiae gene, added by getModelFromHomology
- H+ [cytoplasm] + spermidine [extracellular] <=> H+ [extracellular] + spermidine [cytoplasm]. spermidine transport, encoded by YALI0A15576g or YALI0B04202g or YALI0B16522g or YALI0B19492g or YALI0B19800g or YALI0C07678g or YALI0C09889g or YALI0C15807g or YALI0C17237g or YALI0E10219g or YALI0F07062g or YALI0F19866g. PMID 17218313, 9920864. Reaction included due to orthology with S. cerevisiae gene, added by getModelFromHomology
- H2O [cytoplasm] + spermidine [cytoplasm] + ubiquinone-6 [mitochondrion] => 4-aminobutanal [cytoplasm] + trimethylenediamine [cytoplasm] + ubiquinol-6 [mitochondrion]. deoxyhypusine synthase, cytosolic/mitochondrial (EC 2.5.1.46), encoded by YALI0B00726g. Reaction included due to orthology and bidirectional BLAST with S. cerevisiae gene, added by getModelFromHomology
- 4-aminobutanal [cytoplasm] <=> 4-aminobutanal [mitochondrion]. 4-aminobutanal transport, no gene assigned. Modeling reaction required for intercellular transport, gene unknown
- H+ [vacuole] + spermidine [cytoplasm] <=> H+ [cytoplasm] + spermidine [vacuole]. spermidine transport, encoded by YALI0A15576g or YALI0F07062g. PMID 11171066. Reaction included due to orthology with S. cerevisiae gene, added by getModelFromHomology
- H+ [cytoplasm] + spermine [extracellular] <=> H+ [extracellular] + spermine [cytoplasm]. spermine transport, encoded by YALI0A15576g or YALI0B21142g or YALI0F07062g. PMID 9920864. Reaction included due to orthology with S. cerevisiae gene, added by getModelFromHomology
- H+ [vacuole] + spermine [cytoplasm] <=> H+ [cytoplasm] + spermine [vacuole]. spermine transport, encoded by YALI0A15576g or YALI0B21142g or YALI0F07062g. PMID 11171066. Reaction included due to orthology with S. cerevisiae gene, added by getModelFromHomology
- sulphate [extracellular] => sulphate [cytoplasm]. sulfate uniport, encoded by YALI0B17930g. Reaction included due to orthology and bidirectional BLAST with S. cerevisiae gene, added by getModelFromHomology
- taurine [cytoplasm] <=> taurine [extracellular]. taurine transport, no gene assigned. PMID 8293962. Modeling reaction required for intercellular transport, gene unknown
- TDP [cytoplasm] => TDP [mitochondrion]. thiamine diphosphate transport, encoded by YALI0F20262g. PMID 12411483. Reaction included due to orthology with S. cerevisiae gene, added by getModelFromHomology
- H+ [extracellular] + thiamine [extracellular] => H+ [cytoplasm] + thiamine [cytoplasm]. thiamine transport, encoded by YALI0D19756g. Reaction curated in iYali4.0
- UDP-D-galactose [cytoplasm] => UDP-D-galactose [Golgi]. UDPgalactose transport, encoded by YALI0E22957g. PMID 11284009. Reaction included due to orthology with S. cerevisiae gene, added by getModelFromHomology
- H+ [extracellular] + uracil [extracellular] => H+ [cytoplasm] + uracil [cytoplasm]. uracil transport, encoded by YALI0D05621g. Reaction included due to orthology and bidirectional BLAST with S. cerevisiae gene, added by getModelFromHomology
- ribose-5-phosphate + uracil <=> H2O + pseudouridine 5'-phosphate in the cytoplasm. yUMP synthetase (EC 5.4.99.-, 5.4.99.25, 5.4.99.44, 5.4.99.45), encoded by YALI0C12749g or YALI0D25234g or YALI0F18216g.
- 2 H+ [extracellular] + urea [extracellular] <=> 2 H+ [cytoplasm] + urea [cytoplasm]. urea transport, encoded by YALI0B04202g or YALI0C15807g. Reaction included due to orthology and bidirectional BLAST with S. cerevisiae gene, added by getModelFromHomology
- H+ [extracellular] + uridine [extracellular] => H+ [cytoplasm] + uridine [cytoplasm]. uridine transport, encoded by YALI0D05621g. PMID 10827169. Reaction included due to orthology and bidirectional BLAST with S. cerevisiae gene, added by getModelFromHomology
- FMN [mitochondrion] + H+ [cytoplasm] + UMP [mitochondrion] + UTP [cytoplasm] => FMN [cytoplasm] + H+ [mitochondrion] + UMP [cytoplasm] + UTP [mitochondrion]. UTP transport, encoded by YALI0F05500g. PMID 16844075. Reaction included due to orthology and bidirectional BLAST with S. cerevisiae gene, added by getModelFromHomology
- UMP [cytoplasm] <=> UMP [nucleus]. UMP transport, no gene assigned. Modeling reaction required for intercellular transport, gene unknown
- 2 H+ [cytoplasm] + UMP [mitochondrion] + UTP [cytoplasm] => 2 H+ [mitochondrion] + UMP [cytoplasm] + UTP [mitochondrion]. UTP/UMP antiport, encoded by YALI0F05500g. PMID 16194150. Reaction included due to orthology and bidirectional BLAST with S. cerevisiae gene, added by getModelFromHomology
- H2O [extracellular] <=> H2O [cytoplasm]. water diffusion, encoded by YALI0F01210g. PMID 9765289. Reaction included due to bidirectional BLAST with S. cerevisiae gene, added by getModelFromHomology
- (1-3)-beta-D-glucan [cell envelope] <=> (1-3)-beta-D-glucan [cytoplasm]. (1-3)-beta-D-glucan transport, no gene assigned. Modeling reaction required for intercellular transport, gene unknown
- 1D-myo-inositol 1-phosphate [endoplasmic reticulum] <=> 1D-myo-inositol 1-phosphate [cytoplasm]. 1D-myo-inositol 1-phosphate transport, no gene assigned. Modeling reaction required for intercellular transport, gene unknown
- 7-phospho-2-dehydro-3-deoxy-D-arabino-heptonic acid [cytoplasm] <=> 7-phospho-2-dehydro-3-deoxy-D-arabino-heptonic acid [mitochondrion]. 2-dehydro-3-deoxy-D-arabino-heptonate7-phohsphate transport, no gene assigned. Modeling reaction required for intercellular transport, gene unknown
- 2-dehydropantoate [cytoplasm] <=> 2-dehydropantoate [mitochondrion]. 2-dehydropantoate transport, no gene assigned. Modeling reaction required for intercellular transport, gene unknown
- 2-isopropylmalate [cytoplasm] <=> 2-isopropylmalate [extracellular]. 2-isopropylmalate transport, no gene assigned. Modeling reaction required for intercellular transport, gene unknown
- 2-isopropylmalate [cytoplasm] <=> 2-isopropylmalate [mitochondrion]. 2-isopropylmalate transport, no gene assigned. Modeling reaction required for intercellular transport, gene unknown
- 2-methylbutanol [cytoplasm] <=> 2-methylbutanol [extracellular]. 2-methyl-1-butanol transport, no gene assigned. Modeling reaction required for intercellular transport, gene unknown
- 2-methylbutanol [cytoplasm] <=> 2-methylbutanol [mitochondrion]. 2-methyl-1-butanol transport, no gene assigned. Modeling reaction required for intercellular transport, gene unknown
- 2-methylbutanal [cytoplasm] <=> 2-methylbutanal [extracellular]. 2-methylbutanal transport, no gene assigned. Modeling reaction required for intercellular transport, gene unknown
- 2-methylbutanal [cytoplasm] <=> 2-methylbutanal [mitochondrion]. 2-methylbutanal transport, no gene assigned. Modeling reaction required for intercellular transport, gene unknown
- isobutyraldehyde [cytoplasm] <=> isobutyraldehyde [extracellular]. 2-methylpropanal transport, no gene assigned. Modeling reaction required for intercellular transport, gene unknown
- isobutyraldehyde [cytoplasm] <=> isobutyraldehyde [mitochondrion]. 2-methylpropanal transport, no gene assigned. Modeling reaction required for intercellular transport, gene unknown
- 2-oxobutanoate [cytoplasm] <=> 2-oxobutanoate [mitochondrion]. 2-oxobutanoate transporter, no gene assigned. Modeling reaction required for intercellular transport, gene unknown
- 2-phenylethanol [extracellular] <=> 2-phenylethanol [cytoplasm]. 2-phenylethanol transport, no gene assigned. Modeling reaction required for intercellular transport, gene unknown
- 2-phenylethanol [mitochondrion] <=> 2-phenylethanol [cytoplasm]. 2-phenylethanol transport, no gene assigned. Modeling reaction required for intercellular transport, gene unknown
- (2S)-2-isopropyl-3-oxosuccinate [cytoplasm] <=> (2S)-2-isopropyl-3-oxosuccinate [mitochondrion]. 3-carboxy-4-methyl-2-oxopentanoate transport, no gene assigned. Modeling reaction required for intercellular transport, gene unknown
- (S)-3-methyl-2-oxopentanoate [cytoplasm] <=> (S)-3-methyl-2-oxopentanoate [mitochondrion]. 3-methyl-2-oxopentanoate transport, no gene assigned. Modeling reaction required for intercellular transport, gene unknown
- 3-methylbutanal [cytoplasm] <=> 3-methylbutanal [extracellular]. 3-methylbutanal transport, no gene assigned. Modeling reaction required for intercellular transport, gene unknown
- 3-methylbutanal [cytoplasm] <=> 3-methylbutanal [mitochondrion]. 3-methylbutanal transport, no gene assigned. Modeling reaction required for intercellular transport, gene unknown
- 3-hexaprenyl-4-hydroxybenzoic acid [cytoplasm] <=> 3-hexaprenyl-4-hydroxybenzoic acid [mitochondrion]. 3-octaprenyl-4-hydroxybenzoate transport, no gene assigned. Modeling reaction required for intercellular transport, gene unknown
- 4-hydroxy-2-oxoglutarate [cytoplasm] <=> 4-hydroxy-2-oxoglutarate [mitochondrion]. 4-hydroxy-2-oxoglutarate transport, no gene assigned. Modeling reaction required for intercellular transport, gene unknown
- 4-hydroxy-2-oxoglutarate [cytoplasm] <=> 4-hydroxy-2-oxoglutarate [peroxisome]. 4-hydroxy-2-oxoglutarate transport, no gene assigned. Modeling reaction required for intercellular transport, gene unknown
- 4-hydroxybenzoate [cytoplasm] <=> 4-hydroxybenzoate [mitochondrion]. 4-hydroxybenzoate transport, no gene assigned. Modeling reaction required for intercellular transport, gene unknown
- 7,8-diaminononanoate [extracellular] <=> 7,8-diaminononanoate [cytoplasm]. 7,8-diaminononanoate transport, no gene assigned. Modeling reaction required for intercellular transport, gene unknown
- acetaldehyde [mitochondrion] <=> acetaldehyde [cytoplasm]. acetaldehyde transport, no gene assigned. Modeling reaction required for intercellular transport, gene unknown
- acetaldehyde [extracellular] <=> acetaldehyde [cytoplasm]. acetaldehyde transport, no gene assigned. Modeling reaction required for intercellular transport, gene unknown
- acetyl-CoA [cytoplasm] <=> acetyl-CoA [nucleus]. acetyl-CoA transport, no gene assigned. Modeling reaction required for intercellular transport, gene unknown
- O-acetylcarnitine [peroxisome] => O-acetylcarnitine [cytoplasm]. acetylcarnitine transport, no gene assigned. Modeling reaction required for intercellular transport, gene unknown
- ADP [cytoplasm] <=> ADP [nucleus]. ADP transport, no gene assigned. Modeling reaction required for intercellular transport, gene unknown
- ADP [cytoplasm] <=> ADP [endoplasmic reticulum]. ADP transport, no gene assigned. Modeling reaction required for intercellular transport, gene unknown
- AMP [nucleus] <=> AMP [cytoplasm]. AMP transport, no gene assigned. Modeling reaction required for intercellular transport, gene unknown
- ATP [cytoplasm] <=> ATP [nucleus]. ATP diffusion, no gene assigned. Modeling reaction required for intercellular transport, gene unknown
- ATP [cytoplasm] <=> ATP [endoplasmic reticulum]. ATP transport, no gene assigned. Modeling reaction required for intercellular transport, gene unknown
- carbon dioxide + H2O <=> H+ + bicarbonate in the mitochondrion. bicarbonate formation, no gene assigned. Manual curation
- H2O + carbon dioxide <=> H+ + bicarbonate in the nucleus. bicarbonate formation, no gene assigned. Manual curation
- bicarbonate [cytoplasm] <=> bicarbonate [nucleus]. bicarbonate transport, no gene assigned. Modeling reaction required for intercellular transport, gene unknown
- carbon dioxide + H2O <=> bicarbonate + H+ in the cytoplasm. bicarbonate formation, no gene assigned. Manual curation
- H2O + carbon dioxide <=> H+ + bicarbonate in the extracellular. bicarbonate formation, no gene assigned. Manual curation
- ceramide-1 (C24) [Golgi] <=> ceramide-1 (C24) [endoplasmic reticulum]. ceramide transport, no gene assigned. Modeling reaction required for intercellular transport, gene unknown
- ceramide-1 (C24) + H+ + NADPH + oxygen => ceramide-2' (C24) + H2O + NADP(+) in the endoplasmic reticulum. ceramide-1 hydroxylase (24C) (EC 1.-.-.-), encoded by YALI0F12749g. PMID 18296751, 9368039. Reaction included due to orthology and bidirectional BLAST with S. cerevisiae gene, added by getModelFromHomology
- ceramide-2' (C24) [endoplasmic reticulum] <=> ceramide-2' (C24) [Golgi]. ceramide-2' (sphinganine:n-C24:0OH) transport, no gene assigned. PMID 12484746. Modeling reaction required for intercellular transport, gene unknown
- NADP(+) [cytoplasm] <=> NADP(+) [endoplasmic reticulum]. NADP(+) transport, no gene assigned. Modeling reaction required for intercellular transport, gene unknown
- ceramide-2 (C24) [Golgi] <=> ceramide-2 (C24) [endoplasmic reticulum]. ceramide transport, no gene assigned. Modeling reaction required for intercellular transport, gene unknown
- ceramide-2 (C24) + H+ + NADPH + oxygen => ceramide-3 (C24) + H2O + NADP(+) in the endoplasmic reticulum. ceramide-3 synthase (24C) (EC 1.-.-.-), encoded by YALI0F12749g. PMID 18296751, 9368039. Reaction included due to orthology and bidirectional BLAST with S. cerevisiae gene, added by getModelFromHomology
- ceramide-3 (C24) + H+ + NADPH + oxygen => ceramide-4 (C24) + H2O + NADP(+) in the endoplasmic reticulum. ceramide-4 synthase (24C) (EC 1.-.-.-), encoded by YALI0F12749g. PMID 18296751, 9368039. Reaction included due to orthology and bidirectional BLAST with S. cerevisiae gene, added by getModelFromHomology
- ceramide-4 (C24) [Golgi] <=> ceramide-4 (C24) [endoplasmic reticulum]. ceramide transport, no gene assigned. Modeling reaction required for intercellular transport, gene unknown
- ceramide-3 (C24) [endoplasmic reticulum] <=> ceramide-3 (C24) [Golgi]. ceramide-3 (Phytosphingosine:n-C24:0OH) transport, no gene assigned. PMID 12484746. Modeling reaction required for intercellular transport, gene unknown
- ceramide-1 (C26) [Golgi] <=> ceramide-1 (C26) [endoplasmic reticulum]. ceramide transport, no gene assigned. Modeling reaction required for intercellular transport, gene unknown
- ceramide-1 (C26) + H+ + NADPH + oxygen => ceramide-2' (C26) + H2O + NADP(+) in the endoplasmic reticulum. ceramide-1 hydroxylase (26C) (EC 1.-.-.-), encoded by YALI0F12749g. PMID 18296751, 9368039. Reaction included due to orthology and bidirectional BLAST with S. cerevisiae gene, added by getModelFromHomology
- ceramide-2' (C26) [endoplasmic reticulum] <=> ceramide-2' (C26) [Golgi]. ceramide-2' (sphinganine:n-C26:0OH) transport, no gene assigned. PMID 12484746. Modeling reaction required for intercellular transport, gene unknown
- ceramide-2 (C26) [Golgi] <=> ceramide-2 (C26) [endoplasmic reticulum]. ceramide transport, no gene assigned. Modeling reaction required for intercellular transport, gene unknown
- ceramide-2 (C26) + H+ + NADPH + oxygen => ceramide-3 (C26) + H2O + NADP(+) in the endoplasmic reticulum. ceramide-3 synthase (26C) (EC 1.-.-.-), encoded by YALI0F12749g. PMID 18296751, 9368039. Reaction included due to orthology and bidirectional BLAST with S. cerevisiae gene, added by getModelFromHomology
- ceramide-3 (C26) + H+ + NADPH + oxygen => ceramide-4 (C26) + H2O + NADP(+) in the endoplasmic reticulum. ceramide-4 synthase (26C) (EC 1.-.-.-), encoded by YALI0F12749g. PMID 18296751, 9368039. Reaction included due to orthology and bidirectional BLAST with S. cerevisiae gene, added by getModelFromHomology
- ceramide-4 (C26) [Golgi] <=> ceramide-4 (C26) [endoplasmic reticulum]. ceramide transport, no gene assigned. Modeling reaction required for intercellular transport, gene unknown
- ceramide-3 (C26) [endoplasmic reticulum] <=> ceramide-3 (C26) [Golgi]. ceramide-3 (Phytosphingosine:n-C26:0OH) transport, no gene assigned. PMID 12484746. Modeling reaction required for intercellular transport, gene unknown
- citrate [extracellular] <=> citrate [cytoplasm]. citrate transport, no gene assigned. Modeling reaction required for intercellular transport, gene unknown
- 2-oxoglutarate [cytoplasm] + citrate [mitochondrion] <=> 2-oxoglutarate [mitochondrion] + citrate [cytoplasm]. AKG transporter, mitochonrial, encoded by YALI0B10736g. PMID 20371607. Reaction included due to orthology and bidirectional BLAST with S. cerevisiae gene, added by getModelFromHomology
- 2-oxoadipic acid [mitochondrion] + 2-oxoglutarate [cytoplasm] <=> 2-oxoadipic acid [cytoplasm] + 2-oxoglutarate [mitochondrion]. 2-oxoadipate and 2-oxoglutarate transport, encoded by YALI0D02629g. PMID 16844075, 11013234. Reaction included due to orthology and bidirectional BLAST with S. cerevisiae gene, added by getModelFromHomology
- (S)-malate [cytoplasm] + 2-oxoglutarate [mitochondrion] => (S)-malate [mitochondrion] + 2-oxoglutarate [cytoplasm]. oxoglutarate/malate exchange, encoded by YALI0D02629g. PMID 16844075. Reaction included due to orthology and bidirectional BLAST with S. cerevisiae gene, added by getModelFromHomology
- (S)-malate [mitochondrion] + citrate [cytoplasm] <=> (S)-malate [cytoplasm] + citrate [mitochondrion]. citrate transport, encoded by YALI0F26323g. Reaction included due to orthology and bidirectional BLAST with S. cerevisiae gene, added by getModelFromHomology
- (S)-malate [cytoplasm] + phosphate [mitochondrion] => (S)-malate [mitochondrion] + phosphate [cytoplasm]. malate transport, encoded by YALI0B03344g. Reaction included due to orthology and bidirectional BLAST with S. cerevisiae gene, added by getModelFromHomology
- 2-oxoglutarate [cytoplasm] + (S)-malate [extracellular] <=> (S)-malate [cytoplasm] + 2-oxoglutarate [extracellular]. alpha-ketoglutarate/malate transporter, no gene assigned. Modeling reaction required for intercellular transport, gene unknown
- (S)-malate [extracellular] <=> (S)-malate [cytoplasm]. L-malate transport, no gene assigned. Modeling reaction required for intercellular transport, gene unknown
- (S)-malate [peroxisome] + oxaloacetate [cytoplasm] <=> (S)-malate [cytoplasm] + oxaloacetate [peroxisome]. malate/oxaloacetate shuttle, no gene assigned. Modeling reaction required for intercellular transport, gene unknown
- 2-oxoglutarate [extracellular] <=> 2-oxoglutarate [cytoplasm]. 2-oxoglutarate transport, no gene assigned. Modeling reaction required for intercellular transport, gene unknown
- 2-oxoglutarate + oxygen + taurine => aminoacetaldehyde + carbon dioxide + H+ + succinate + sulphite in the cytoplasm. taurine dioxygenase (EC 1.14.11.-), encoded by YALI0F22825g. PMID 10482536. Reaction included due to orthology and bidirectional BLAST with S. cerevisiae gene, added by getModelFromHomology
- phosphate [mitochondrion] + succinate [cytoplasm] => phosphate [cytoplasm] + succinate [mitochondrion]. succinate transport, encoded by YALI0B03344g. Reaction included due to orthology and bidirectional BLAST with S. cerevisiae gene, added by getModelFromHomology
- fumarate [mitochondrion] + succinate [cytoplasm] => fumarate [cytoplasm] + succinate [mitochondrion]. succinate-fumarate transport, encoded by YALI0E34672g. PMID 9395087. Reaction included due to orthology and bidirectional BLAST with S. cerevisiae gene, added by getModelFromHomology
- fumarate [extracellular] <=> fumarate [cytoplasm]. formate transport, no gene assigned. Modeling reaction required for intercellular transport, gene unknown
- succinate [extracellular] <=> succinate [cytoplasm]. succinate transport, no gene assigned. Modeling reaction required for intercellular transport, gene unknown
- sulphite [cytoplasm] => sulphite [extracellular]. sulfite transport, encoded by YALI0E24167g. PMID 10870099. Reaction included due to orthology with S. cerevisiae gene, added by getModelFromHomology
- 2-oxoglutarate [cytoplasm] <=> 2-oxoglutarate [nucleus]. 2-oxoglutarate transport, no gene assigned. Modeling reaction required for intercellular transport, gene unknown
- 2-oxoglutarate [cytoplasm] <=> 2-oxoglutarate [peroxisome]. AKG transporter, peroxisome, no gene assigned. Modeling reaction required for intercellular transport, gene unknown
- citrate [cytoplasm] + phosphoenolpyruvate [mitochondrion] <=> citrate [mitochondrion] + phosphoenolpyruvate [cytoplasm]. citrate transport, encoded by YALI0F26323g. Reaction included due to orthology and bidirectional BLAST with S. cerevisiae gene, added by getModelFromHomology
- citrate [cytoplasm] + isocitrate [mitochondrion] <=> citrate [mitochondrion] + isocitrate [cytoplasm]. citrate transport, encoded by YALI0F26323g. Reaction included due to orthology and bidirectional BLAST with S. cerevisiae gene, added by getModelFromHomology
- carbon dioxide [cytoplasm] <=> carbon dioxide [endoplasmic reticulum]. CO2 transport, no gene assigned. Modeling reaction required for intercellular transport, gene unknown
- carbon dioxide [nucleus] <=> carbon dioxide [cytoplasm]. CO2 transport, no gene assigned. Modeling reaction required for intercellular transport, gene unknown
- carbon dioxide [cytoplasm] <=> carbon dioxide [peroxisome]. CO2 transport, no gene assigned. Modeling reaction required for intercellular transport, gene unknown
- carbon dioxide [cytoplasm] <=> carbon dioxide [mitochondrion]. CO2 transport, no gene assigned. Modeling reaction required for intercellular transport, gene unknown
- carbon dioxide [cytoplasm] <=> carbon dioxide [extracellular]. CO2 transport, no gene assigned. Modeling reaction required for intercellular transport, gene unknown
- coenzyme A [cytoplasm] <=> coenzyme A [endoplasmic reticulum]. coenzyme A transport, no gene assigned. Modeling reaction required for intercellular transport, gene unknown
- coenzyme A [cytoplasm] <=> coenzyme A [nucleus]. coenzyme A transport, no gene assigned. Modeling reaction required for intercellular transport, gene unknown
- coenzyme A [peroxisome] <=> coenzyme A [cytoplasm]. coenzyme A transport, no gene assigned. Modeling reaction required for intercellular transport, gene unknown
- ATP + CMP => ADP + CDP in the cytoplasm. cytidylate kinase (CMP), encoded by YALI0F09339g. Reaction included due to orthology with S. cerevisiae gene
- CDP [cytoplasm] <=> CDP [nucleus]. CDP transport, no gene assigned. Modeling reaction required for intercellular transport, gene unknown
- CDP [cytoplasm] <=> CDP [endoplasmic reticulum membrane]. CDP transport, cytoplasm-ER membrane, no gene assigned. Modeling reaction required for intercellular transport, gene unknown
- ATP + dCMP <=> ADP + dCDP in the cytoplasm. cytidylate kinase (dCMP), encoded by YALI0F09339g. Reaction included due to orthology with S. cerevisiae gene
- dCDP [cytoplasm] <=> dCDP [nucleus]. dCDP transport, no gene assigned. Modeling reaction required for intercellular transport, gene unknown
- D-arabinose [extracellular] <=> D-arabinose [cytoplasm]. D-arabinose transport, no gene assigned. Modeling reaction required for intercellular transport, gene unknown
- D-arabinose + NAD => D-arabinono-1,4-lactone + H+ + NADH in the cytoplasm. D-arabinose 1-dehydrogenase (NAD) (EC 1.1.1.116), encoded by YALI0F30811g. PMID 17097644. KEGG R01574. Reaction included due to orthology and bidirectional BLAST with S. cerevisiae gene, added by getModelFromHomology
- D-arabinono-1,4-lactone + oxygen <=> dehydro-D-arabinono-1,4-lactone + hydrogen peroxide in the cytoplasm. D-arabinono-1,4-lactone oxidase (EC 1.1.3.37), encoded by YALI0A21263g. PMID 10508108. KEGG R02715. Reaction included due to orthology and bidirectional BLAST with S. cerevisiae gene, added by getModelFromHomology
- D-arabinose + NADP(+) => D-arabinono-1,4-lactone + H+ + NADPH in the cytoplasm. D-arabinose 1-dehydrogenase (NADP) (EC 1.1.1.117), encoded by YALI0A15906g or YALI0B07117g or YALI0B21780g or YALI0C09119g or YALI0C13508g or YALI0D04092g or YALI0E18348g or YALI0F06974g. KEGG R01575.